Pathway: Metabolic pathways - Hippoglossus stenolepis (Pacific halibut) (part 13 of 14)
KEGG pathway hsp01100
Organism: Hippoglossus stenolepis (Pacific halibut) (Eukaryotes > Animals > Fishes > other Teleostei)
Projected from a reference pathway through KEGG orthologs, so not all of it need apply to this organism.

Further reactions:
* Protein lysine <=> Procollagen 5-hydroxy-L-lysine. Protein lysine + 2-Oxoglutarate + Oxygen <=> Procollagen 5-hydroxy-L-lysine + Succinate + CO2 (R03376, EC 1.14.11.4). Catalysed by procollagen-lysine,2-oxoglutarate 5-dioxygenase 1: plod1a (118110588); procollagen-lysine,2-oxoglutarate 5-dioxygenase 2: plod2 (118098415); lysyl hydroxylase/galactosyltransferase/glucosyltransferase: plod3 (118102891).
* Procollagen 5-hydroxy-L-lysine <=> 5-(D-Galactosyloxy)-L-lysine-procollagen. UDP-alpha-D-galactose + Procollagen 5-hydroxy-L-lysine <=> UDP + 5-(D-Galactosyloxy)-L-lysine-procollagen (R03380, EC 2.4.1.50). Catalysed by collagen beta-1,O-galactosyltransferase: 118118133, colgalt1b (118120340), colgalt1a (118122921), cercam (118125405), colgalt2b (124854813); lysyl hydroxylase/galactosyltransferase/glucosyltransferase: plod3.
* L-Hydroxylysine <=> 5-Phosphooxy-L-lysine. GTP + L-Hydroxylysine <=> GDP + 5-Phosphooxy-L-lysine (R03378, EC 2.7.1.81). Catalysed by hydroxylysine kinase: 118120671, 118121119, 118121121.
* 5-Phosphooxy-L-lysine <=> L-2-Aminoadipate 6-semialdehyde. 5-Phosphooxy-L-lysine + H2O <=> L-2-Aminoadipate 6-semialdehyde + Ammonia + Orthophosphate (R10270, EC 4.2.3.134). Catalysed by 5-phosphonooxy-L-lysine phospho-lyase: phykpl (118112487).
* 1-(1-Alkenyl)-sn-glycero-3-phosphoethanolamine <=> sn-Glycero-3-phosphoethanolamine. 1-(1-Alkenyl)-sn-glycero-3-phosphoethanolamine + H2O <=> Aldehyde + sn-Glycero-3-phosphoethanolamine (R03415, EC 3.3.2.2). Catalysed by alkenylglycerophosphocholine hydrolase: tmem86a (118109173), tmem86b (118123978).
* N6,N6,N6-Trimethyl-L-lysine <=> (3S)-3-Hydroxy-N6,N6,N6-trimethyl-L-lysine. N6,N6,N6-Trimethyl-L-lysine + 2-Oxoglutarate + Oxygen <=> (3S)-3-Hydroxy-N6,N6,N6-trimethyl-L-lysine + Succinate + CO2 (R03451, EC 1.14.11.8). Catalysed by trimethyllysine dioxygenase: tmlhe (118121692).
* 1D-myo-Inositol 3,4,5,6-tetrakisphosphate <=> 1D-myo-Inositol 1,3,4,5,6-pentakisphosphate. ATP + 1D-myo-Inositol 3,4,5,6-tetrakisphosphate <=> ADP + 1D-myo-Inositol 1,3,4,5,6-pentakisphosphate (R03479, EC 2.7.1.134). Catalysed by inositol-1,3,4-trisphosphate 5/6-kinase / inositol-tetrakisphosphate 1-kinase: 118106234, itpk1b.
* Phylloquinone <=> Vitamin K1 epoxide. Phylloquinone + Oxidized dithiothreitol + H2O <=> Vitamin K1 epoxide + Dithiothreitol (R03511, EC 1.17.4.4). Catalysed by vitamin-K-epoxide reductase (warfarin-sensitive): vkorc1 (118101059), vkorc1l1 (118121755).
* Vitamin K1 epoxide <=> Phylloquinol. Gla protein + Vitamin K1 epoxide + H2O <=> Gla protein precursor + Phylloquinol + CO2 + Oxygen (R05144, EC 4.1.1.90). Catalysed by vitamin K-dependent gamma-carboxylase: ggcx (118125659).
* 2-Hydroxyglutarate <=> 2-Oxoglutarate. 2-Hydroxyglutarate + FAD <=> 2-Oxoglutarate + FADH2 (R03534, EC 1.1.99.2). Catalysed by 2-hydroxyglutarate dehydrogenase: l2hgdh (118117000).
* Carbamate <=> Carbamoyl phosphate. ATP + Carbamate <=> ADP + Carbamoyl phosphate (R01395, EC 6.3.5.5). Catalysed by carbamoyl-phosphate synthase / aspartate carbamoyltransferase / dihydroorotase: cad.
* L-Selenocysteine <=> L-Alanine + Hydrogen selenide. L-Selenocysteine + Reduced acceptor <=> Hydrogen selenide + L-Alanine + Acceptor (R03599, EC 4.4.1.16). Catalysed by selenocysteine lyase: scly (118120757).
* Hydrogen selenide <=> Selenophosphoric acid. ATP + Hydrogen selenide + H2O <=> AMP + Selenophosphoric acid + Orthophosphate (R03595, EC 2.7.9.3). Catalysed by selenide, water dikinase: sephs1 (118109354), sephs3 (118110946), 118125864.
* Selenophosphoric acid <=> L-Selenocysteinyl-tRNA(Sec). O-Phosphoseryl-tRNA(Sec) + Selenophosphoric acid + H2O <=> L-Selenocysteinyl-tRNA(Sec) + 2 Orthophosphate (R08224, EC 2.9.1.2). Catalysed by O-phospho-L-seryl-tRNASec:L-selenocysteinyl-tRNA synthase: sepsecs (118102583).
* Linoleate <=> Phosphatidylcholine. Phosphatidylcholine + H2O <=> 1-Acyl-sn-glycero-3-phosphocholine + Linoleate (R07064, EC 3.1.1.4). Catalysed by secretory phospholipase A2: pla2g12a, proca1, 118115177, 118115324, 118115378, pla2g10, 118122932, pla2g3, 118125491, 118125492, 118125495, pla2g12b, 124855054; phospholipase B1, membrane-associated: 118099854, si:dkey-177p2.18, plb1; cytosolic phospholipase A2: pla2g4ab, 118123623, 124854941, 124854942; HRAS-like suppressor 3: plaat1l, 118112124, 118116249, 124852578.
* Glutaminyl-tRNA <=> L-Glutamine. ATP + L-Glutamine + tRNA(Gln) <=> AMP + Diphosphate + Glutaminyl-tRNA (R03652, EC 6.1.1.18). Catalysed by glutaminyl-tRNA synthetase: qars1 (118110692).
* L-Dopachrome <=> 5,6-Dihydroxyindole-2-carboxylate (R03673, EC 5.3.3.12). Catalysed by dopachrome tautomerase: dct (118120408).
* 5,6-Dihydroxyindole-2-carboxylate <=> 5,6-Indolequinone-2-carboxylic acid. 2 5,6-Dihydroxyindole-2-carboxylate + Oxygen <=> 2 5,6-Indolequinone-2-carboxylic acid + 2 H2O (R08965, EC 1.14.18.-). Catalysed by tyrosinase-related protein 1: 118102774, tyrp1b (118115124).
* 5,6-Dihydroxyindole <=> Indole-5,6-quinone. 2 5,6-Dihydroxyindole + Oxygen <=> 2 Indole-5,6-quinone + 2 H2O (R04884, EC 1.14.18.1). Catalysed by tyrosinase: tyr, 118122668.
* 2-Dehydro-3-deoxy-L-fuconate <=> L-Fuconate. L-Fuconate <=> 2-Dehydro-3-deoxy-L-fuconate + H2O (R03688, EC 4.2.1.68). Catalysed by L-fuconate dehydratase: enosf1 (118098518).
* Aminoacetone <=> Methylglyoxal. Aminoacetone + H2O + Oxygen <=> Methylglyoxal + Ammonia + Hydrogen peroxide (R02529, EC 1.4.3.21, 1.4.3.4). Catalysed by monoamine oxidase: maoa, si:ch211-127i16.2; primary-amine oxidase: aoc2.
* Linoleoyl-CoA <=> gamma-Linolenoyl-CoA. Linoleoyl-CoA + 2 Ferrocytochrome b5 + Oxygen + 2 H+ <=> gamma-Linolenoyl-CoA + 2 Ferricytochrome b5 + 2 H2O (R03814, EC 1.14.19.3). Catalysed by acyl-CoA 6-desaturase (Delta-6 desaturase): fads2 (118109441).
* Phylloquinone <=> Phylloquinol. Phylloquinone + NADH + H+ <=> Phylloquinol + NAD+ (R03816, EC 1.6.5.2). Catalysed by NAD(P)H dehydrogenase (quinone): nqo1, 118120060.
* Tryparedoxin <=> Tryparedoxin disulfide. 2'-Deoxyribonucleoside diphosphate + Tryparedoxin disulfide + H2O <=> Ribonucleoside diphosphate + Tryparedoxin (R08363, EC 1.17.4.1). Catalysed by ribonucleoside-diphosphate reductase subunit M1: 118106369, 118122692; ribonucleoside-diphosphate reductase subunit M2: 118103994, rrm2b.
* Protein lysine <=> Protein N6-methyl-L-lysine. Protein lysine + S-Adenosyl-L-methionine <=> Protein N6-methyl-L-lysine + S-Adenosyl-L-homocysteine (R03875, EC 2.1.1.354, 2.1.1.355, 2.1.1.356, 2.1.1.357, 2.1.1.359, 2.1.1.360, 2.1.1.361, 2.1.1.364, 2.1.1.367, 2.1.1.370, 2.1.1.371, 2.1.1.60). Catalysed by [histone H3]-lysine9 N-methyltransferase (ecotropic virus integration site 1 protein): mecom (118106548); [histone H3]-lysine4 N-trimethyltransferase ASH1L: 118113702, ash1l (118125034); [histone H3]-lysine4 N-trimethyltransferase MLL1: kmt2a (118105801); [histone H3]-lysine4 N-trimethyltransferase MLL2: kmt2d (118110520); [histone H3]-lysine4 N-trimethyltransferase MLL3: 118098932, kmt2cb (118118312); [histone H3]-lysine4 N-trimethyltransferase MLL5: kmt2e (118101325); [histone H3]-lysine9 N-trimethyltransferase SUV39H: 118111057; [histone H3]-lysine9 N-trimethyltransferase EHMT: ehmt1a (118115404), ehmt2 (118124531), ehmt1b (118125578); [histone H3]-lysine4 N-trimethyltransferase SETD1: setd1a (118123874), setd1ba (118125992); [histone H3]-lysine36 N-trimethyltransferase: setd2 (118113301); [histone H3]-lysine36 N-dimethyltransferase NSD2: nsd2 (118115964); [histone H3]-lysine4 N-dimethyltransferase / [histone H3]-lysine27 N-dimethyltransferase: nsd3 (118115062); [histone H3]-lysine4/36 N-trimethyltransferase SMYD: smyd1a (118098070), smyd2b (118099688), smyd2a (118105736), smyd3 (118112808), smyd1b (118115053); [histone H3]-lysine79 N-trimethyltransferase: dot1l (124854783); [histone H4]-lysine20 N-methyltransferase SETD8: kmt5aa (118098042), kmt5ab (118115071); [histone H3]-lysine27 N-trimethyltransferase EZH2: ezh2 (118098326); [histone H3]-lysine4 N-methyltransferase: setd7 (118111964); [histone H3]-lysine9 N-trimethyltransferase PRDM2: prdm2b (118104898), prdm2a (118110933); [histone H3]-lysine36 N-dimethyltransferase SETMAR: setmar (118105497); [histone H3]-lysine4 N-trimethyltransferase MLL4: kmt2bb (118113601), kmt2ba (118124314); [histone H3]-lysine36 N-dimethyltransferase NSD1: nsd1a (118112241), nsd1b (118122475); [histone H3]-lysine27 N-trimethyltransferase EZH1: ezh1 (118123196); [histone H3]-lysine9 N-trimethyltransferase SETDB2: setdb2 (118103405); calmodulin-lysine N-methyltransferase: camkmt (118119051); [histone H4]-lysine20 N-methyltransferase PRDM6: prdm6 (118114691); [histone H3]-lysine4 N-trimethyltransferase PRDM7/9: 118100705; [histone H3]-lysine9 N-methyltransferase: prdm16 (118111321).
* Protein N6-methyl-L-lysine <=> Protein N6,N6-dimethyl-L-lysine. S-Adenosyl-L-methionine + Protein N6-methyl-L-lysine <=> S-Adenosyl-L-homocysteine + Protein N6,N6-dimethyl-L-lysine (R04866, EC 2.1.1.354, 2.1.1.355, 2.1.1.356, 2.1.1.357, 2.1.1.359, 2.1.1.360, 2.1.1.362, 2.1.1.370, 2.1.1.371, 2.1.1.60). Catalysed by [histone H3]-lysine4 N-trimethyltransferase ASH1L: 118113702, ash1l; [histone H3]-lysine4 N-trimethyltransferase MLL1: kmt2a; [histone H3]-lysine4 N-trimethyltransferase MLL2: kmt2d; [histone H3]-lysine4 N-trimethyltransferase MLL3: 118098932, kmt2cb; [histone H3]-lysine4 N-trimethyltransferase MLL5: kmt2e; [histone H3]-lysine9 N-trimethyltransferase SUV39H: 118111057; [histone H3]-lysine9 N-trimethyltransferase EHMT: ehmt1a, ehmt2, ehmt1b; [histone H3]-lysine4 N-trimethyltransferase SETD1: setd1a, setd1ba; [histone H3]-lysine36 N-trimethyltransferase: setd2; [histone H3]-lysine36 N-dimethyltransferase NSD2: nsd2; [histone H3]-lysine4 N-dimethyltransferase / [histone H3]-lysine27 N-dimethyltransferase: nsd3; [histone H3]-lysine4/36 N-trimethyltransferase SMYD: smyd1a, smyd2b, smyd2a, smyd3, smyd1b; [histone H3]-lysine79 N-trimethyltransferase: dot1l; [histone H4]-N-methyl-L-lysine20 N-methyltransferase: kmt5b (118106138), 118109361, kmt5c (118123194); [histone H3]-lysine27 N-trimethyltransferase EZH2: ezh2; [histone H3]-lysine9 N-trimethyltransferase PRDM2: prdm2b, prdm2a; [histone H3]-lysine36 N-dimethyltransferase SETMAR: setmar; [histone H3]-lysine4 N-trimethyltransferase MLL4: kmt2bb, kmt2ba; [histone H3]-lysine36 N-dimethyltransferase NSD1: nsd1a, nsd1b; [histone H3]-lysine27 N-trimethyltransferase EZH1: ezh1; [histone H3]-lysine9 N-trimethyltransferase SETDB2: setdb2; calmodulin-lysine N-methyltransferase: camkmt; [histone H3]-lysine4 N-trimethyltransferase PRDM7/9: 118100705.
* Protein N6,N6-dimethyl-L-lysine <=> Protein N6,N6,N6-trimethyl-L-lysine. S-Adenosyl-L-methionine + Protein N6,N6-dimethyl-L-lysine <=> S-Adenosyl-L-homocysteine + Protein N6,N6,N6-trimethyl-L-lysine (R04867, EC 2.1.1.354, 2.1.1.355, 2.1.1.356, 2.1.1.359, 2.1.1.360, 2.1.1.366, 2.1.1.60). Catalysed by [histone H3]-lysine4 N-trimethyltransferase ASH1L: 118113702, ash1l; [histone H3]-lysine4 N-trimethyltransferase MLL1: kmt2a; [histone H3]-lysine4 N-trimethyltransferase MLL2: kmt2d; [histone H3]-lysine4 N-trimethyltransferase MLL3: 118098932, kmt2cb; [histone H3]-lysine4 N-trimethyltransferase MLL5: kmt2e; [histone H3]-lysine9 N-trimethyltransferase SUV39H: 118111057; [histone H3]-lysine9 N-trimethyltransferase EHMT: ehmt1a, ehmt2, ehmt1b; [histone H3]-N6,N6-dimethyl-lysine9 N-methyltransferase: setdb1b (118113532); [histone H3]-lysine4 N-trimethyltransferase SETD1: setd1a, setd1ba; [histone H3]-lysine36 N-trimethyltransferase: setd2; [histone H3]-lysine36 N-dimethyltransferase NSD2: nsd2; [histone H3]-lysine4 N-dimethyltransferase / [histone H3]-lysine27 N-dimethyltransferase: nsd3; [histone H3]-lysine4/36 N-trimethyltransferase SMYD: smyd1a, smyd2b, smyd2a, smyd3, smyd1b; [histone H3]-lysine79 N-trimethyltransferase: dot1l; [histone H3]-lysine27 N-trimethyltransferase EZH2: ezh2; [histone H3]-lysine9 N-trimethyltransferase PRDM2: prdm2b, prdm2a; [histone H3]-lysine4 N-trimethyltransferase MLL4: kmt2bb, kmt2ba; [histone H3]-lysine36 N-dimethyltransferase NSD1: nsd1a, nsd1b; [histone H3]-lysine27 N-trimethyltransferase EZH1: ezh1; [histone H3]-lysine9 N-trimethyltransferase SETDB2: setdb2; calmodulin-lysine N-methyltransferase: camkmt; [histone H3]-lysine4 N-trimethyltransferase PRDM7/9: 118100705.
* Glutaminyl-tRNA <=> L-Glutamyl-tRNA(Gln). Glutaminyl-tRNA + L-Glutamate + Orthophosphate + ADP <=> L-Glutamyl-tRNA(Gln) + L-Glutamine + ATP + H2O (R03905, EC 6.3.5.7). Catalysed by aspartyl-tRNA(Asn)/glutamyl-tRNA(Gln) amidotransferase subunit A: qrsl1 (118116168); aspartyl-tRNA(Asn)/glutamyl-tRNA(Gln) amidotransferase subunit B: gatb (118125478); aspartyl-tRNA(Asn)/glutamyl-tRNA(Gln) amidotransferase subunit C: 118115057, 118115061, 118115195, 124852382.
* Chondroitin <=> Dermatan (R04104, EC 5.1.3.19). Catalysed by chondroitin-glucuronate 5-epimerase: 118098749, dse (118099343).
* 3-Hydroxyisovaleryl-CoA <=> 3-Methylcrotonyl-CoA. 3-Hydroxyisovaleryl-CoA <=> 3-Methylcrotonyl-CoA + H2O (R04137, EC 4.2.1.17). Catalysed by enoyl-CoA hydratase: echs1; enoyl-CoA hydratase / 3-hydroxyacyl-CoA dehydrogenase / 3,2-trans-enoyl-CoA isomerase: ehhadh; enoyl-CoA hydratase / long-chain 3-hydroxyacyl-CoA dehydrogenase: hadhab.
* 2-Acyl-1-alkyl-sn-glycero-3-phosphate <=> 1-Alkyl-2-acylglycerol. 2-Acyl-1-alkyl-sn-glycero-3-phosphate + H2O <=> 1-Alkyl-2-acylglycerol + Orthophosphate (R04162, EC 3.1.3.4). Catalysed by phospholipid phosphatase: plpp1a, 118114499, 118116484, 118117817, 118118054, plpp3, plpp2b, ppap2d.
* Globoside <=> alpha-D-Galactosyl-(1->4)-beta-D-galactosyl-(1->4)-beta-D-glucosyl-(1<->1)-ceramide. alpha-D-Galactosyl-(1->4)-beta-D-galactosyl-(1->4)-beta-D-glucosyl-(1<->1)-ceramide + N-Acetyl-D-galactosamine <=> Globoside + H2O (R04184, EC 3.2.1.52). Catalysed by hexosaminidase: hexb.
* alpha-D-Galactosyl-(1->4)-beta-D-galactosyl-(1->4)-beta-D-glucosyl-(1<->1)-ceramide <=> Lactosylceramide. alpha-D-Galactosyl-(1->4)-beta-D-galactosyl-(1->4)-beta-D-glucosyl-(1<->1)-ceramide + H2O <=> D-Galactose + Lactosylceramide (R03618, EC 3.2.1.22). Catalysed by alpha-galactosidase: gla.
* (2S,3S)-3-Hydroxy-2-methylbutanoyl-CoA <=> 2-Methylacetoacetyl-CoA. (2S,3S)-3-Hydroxy-2-methylbutanoyl-CoA + NAD+ <=> 2-Methylacetoacetyl-CoA + NADH + H+ (R04203, EC 1.1.1.178, 1.1.1.35). Catalysed by 3-hydroxyacyl-CoA dehydrogenase: hadh; enoyl-CoA hydratase / 3-hydroxyacyl-CoA dehydrogenase / 3,2-trans-enoyl-CoA isomerase: ehhadh; 3-hydroxyacyl-CoA dehydrogenase / 3-hydroxy-2-methylbutyryl-CoA dehydrogenase: hsd17b10 (118111521).
* (2S,3S)-3-Hydroxy-2-methylbutanoyl-CoA <=> 2-Methylbut-2-enoyl-CoA. (2S,3S)-3-Hydroxy-2-methylbutanoyl-CoA <=> 2-Methylbut-2-enoyl-CoA + H2O (R04204, EC 4.2.1.17). Catalysed by enoyl-CoA hydratase: echs1; enoyl-CoA hydratase / 3-hydroxyacyl-CoA dehydrogenase / 3,2-trans-enoyl-CoA isomerase: ehhadh; enoyl-CoA hydratase / long-chain 3-hydroxyacyl-CoA dehydrogenase: hadhab.
* 2-Methylbut-2-enoyl-CoA <=> (S)-2-Methylbutanoyl-CoA. (S)-2-Methylbutanoyl-CoA + Acceptor <=> 2-Methylbut-2-enoyl-CoA + Reduced acceptor (R03172, EC 1.3.8.1, 1.3.8.5, 1.3.8.7). Catalysed by butyryl-CoA dehydrogenase: acads; acyl-CoA dehydrogenase: acadm; short-chain 2-methylacyl-CoA dehydrogenase: acadsb.
* 2-Aminoethylphosphonate <=> CMP-2-aminoethylphosphonate. CTP + 2-Aminoethylphosphonate <=> Diphosphate + CMP-2-aminoethylphosphonate (R04247, EC 2.7.7.14). Catalysed by ethanolamine-phosphate cytidylyltransferase: pcyt2, 118122807.
* CMP-2-aminoethylphosphonate <=> Diacylglyceryl-2-aminoethylphosphonate. CMP-2-aminoethylphosphonate + 1,2-Diacyl-sn-glycerol <=> CMP + Diacylglyceryl-2-aminoethylphosphonate (R04920, EC 2.7.8.1). Catalysed by ethanolaminephosphotransferase: selenoi; choline/ethanolamine phosphotransferase: cept1b.
* 1-(1-Alkenyl)-sn-glycero-3-phosphoethanolamine <=> O-1-Alk-1-enyl-2-acyl-sn-glycero-3-phosphoethanolamine. Acyl-CoA + 1-(1-Alkenyl)-sn-glycero-3-phosphoethanolamine <=> CoA + O-1-Alk-1-enyl-2-acyl-sn-glycero-3-phosphoethanolamine (R04413, EC 2.3.1.121). Catalysed by lysophospholipid acyltransferase: lpcat4.
* O-1-Alk-1-enyl-2-acyl-sn-glycero-3-phosphoethanolamine <=> 1-Alkyl-2-acylglycerophosphoethanolamine. 1-Alkyl-2-acylglycerophosphoethanolamine + 2 Ferrocytochrome b5 + Oxygen + 2 H+ <=> O-1-Alk-1-enyl-2-acyl-sn-glycero-3-phosphoethanolamine + 2 Ferricytochrome b5 + 2 H2O (R04571, EC 1.14.19.77). Catalysed by plasmanylethanolamine desaturase: peds1a (118109100), peds1b (118111559).
* O-1-Alk-1-enyl-2-acyl-sn-glycero-3-phosphoethanolamine <=> 1-Alkenyl-2-acylglycerol. O-1-Alk-1-enyl-2-acyl-sn-glycero-3-phosphoethanolamine + CMP <=> 1-Alkenyl-2-acylglycerol + CDP-ethanolamine (R07384, EC 2.7.8.1). Catalysed by ethanolaminephosphotransferase: selenoi; choline/ethanolamine phosphotransferase: cept1b.
* O-1-Alk-1-enyl-2-acyl-sn-glycero-3-phosphoethanolamine <=> 2-Acyl-1-(1-alkenyl)-sn-glycero-3-phosphate. O-1-Alk-1-enyl-2-acyl-sn-glycero-3-phosphoethanolamine + H2O <=> 2-Acyl-1-(1-alkenyl)-sn-glycero-3-phosphate + Ethanolamine (R07385, EC 3.1.4.4). Catalysed by phospholipase D1/2: pld1b, pld1a, pld2; phospholipase D3/4: pld3, pld7, 118115918.
* Phosphatidylinositol-3,4,5-trisphosphate <=> 1-Phosphatidyl-D-myo-inositol 4,5-bisphosphate. Phosphatidylinositol-3,4,5-trisphosphate + H2O <=> 1-Phosphatidyl-D-myo-inositol 4,5-bisphosphate + Orthophosphate (R04513, EC 3.1.3.67). Catalysed by phosphatidylinositol-3,4,5-trisphosphate 3-phosphatase and dual-specificity protein phosphatase PTEN: ptenb, 118118921.
* Phosphatidylinositol-3,4,5-trisphosphate <=> 1-Phosphatidyl-D-myo-inositol 4,5-bisphosphate. ATP + 1-Phosphatidyl-D-myo-inositol 4,5-bisphosphate <=> ADP + Phosphatidylinositol-3,4,5-trisphosphate (R04545, EC 2.7.1.153). Catalysed by phosphatidylinositol-4,5-bisphosphate 3-kinase catalytic subunit alpha/beta/delta: 118102955, pik3cb (118106261), pik3cd (118111369), 118117868, 118121033; phosphatidylinositol-4,5-bisphosphate 3-kinase catalytic subunit gamma: pik3cg (118101377), si:rp71-17i16.5 (118111543).
* D-Galactosyl-N-acetyl-D-galactosaminyl-(N-acetylneuraminyl)-D-galactosyl-D-glucosylceramide <=> N-Acetyl-D-galactosaminyl-(N-acetylneuraminyl)-D-galactosyl-D-glucosylceramide. D-Galactosyl-N-acetyl-D-galactosaminyl-(N-acetylneuraminyl)-D-galactosyl-D-glucosylceramide + H2O <=> N-Acetyl-D-galactosaminyl-(N-acetylneuraminyl)-D-galactosyl-D-glucosylceramide + D-Galactose (R04633, EC 3.2.1.23). Catalysed by beta-galactosidase: glb1.
* N-Acetyl-D-galactosaminyl-(N-acetylneuraminyl)-D-galactosyl-D-glucosylceramide <=> GM3. N-Acetyl-D-galactosaminyl-(N-acetylneuraminyl)-D-galactosyl-D-glucosylceramide + H2O <=> GM3 + N-Acetyl-D-galactosamine (R04586, EC 3.2.1.52). Catalysed by hexosaminidase: hexb.
* GM3 <=> Lactosylceramide. Lactosylceramide + N-Acetylneuraminate <=> GM3 + H2O (R03491, EC 3.2.1.18). Catalysed by sialidase-1: neu1; sialidase-2/3/4: 118101427, neu4, 118119592, 118121779, neu3.1, 118122435.
* 17alpha,21-Dihydroxy-5beta-pregnane-3,11,20-trione <=> Cortisone. 17alpha,21-Dihydroxy-5beta-pregnane-3,11,20-trione + NADP+ <=> Cortisone + NADPH + H+ (R02893, EC 1.3.1.3). Catalysed by 3-oxo-5-beta-steroid 4-dehydrogenase: 118101558, 124851056.
* Dihydrocortisol <=> Cortisol. Dihydrocortisol + NADP+ <=> Cortisol + NADPH + H+ (R02841, EC 1.3.1.3). Catalysed by 3-oxo-5-beta-steroid 4-dehydrogenase: 118101558, 124851056.
* 21-Deoxycortisol <=> 11beta-Hydroxyprogesterone. 21-Deoxycortisol + [Oxidized NADPH---hemoprotein reductase] + H2O <=> 11beta-Hydroxyprogesterone + [Reduced NADPH---hemoprotein reductase] + Oxygen (R04852, EC 1.14.14.19). Catalysed by steroid 17alpha-monooxygenase / 17alpha-hydroxyprogesterone deacetylase: 118102904, cyp17a1.
* 5-Hydroxyindoleacetaldehyde <=> 5-Hydroxyindoleacetate. 5-Hydroxyindoleacetaldehyde + NAD+ + H2O <=> 5-Hydroxyindoleacetate + H+ + NADH (R04903, EC 1.2.1.3). Catalysed by aldehyde dehydrogenase (NAD+): 118105798, 118105799, 118114239, aldh3a2b, aldh16a1; aldehyde dehydrogenase family 9 member A1: aldh9a1b, aldh9a1a.1; aldehyde dehydrogenase family 7 member A1: aldh7a1.
* 5-Hydroxyindoleacetaldehyde <=> 5-Hydroxyindoleacetate. 5-Hydroxyindoleacetaldehyde + Oxygen + H2O <=> 5-Hydroxyindoleacetate + Hydrogen peroxide (R04904, EC 1.2.3.1). Catalysed by aldehyde oxidase: aox6, aox5.
* 5-Hydroxykynurenamine <=> 4,6-Dihydroxyquinoline. 5-Hydroxykynurenamine + H2O + Oxygen <=> 4,6-Dihydroxyquinoline + Ammonia + Hydrogen peroxide + H2O (R04908, EC 1.4.3.4). Catalysed by monoamine oxidase: maoa, si:ch211-127i16.2.
* 5-Hydroxykynurenamine <=> 5-Hydroxykynurenine. 5-Hydroxykynurenamine + CO2 <=> 5-Hydroxykynurenine (R04909, EC 4.1.1.28). Catalysed by aromatic-L-amino-acid/L-tryptophan decarboxylase: ddc.
* Se-Methyl-L-selenocysteine <=> Methaneselenol. Se-Methyl-L-selenocysteine + H2O <=> Pyruvate + Ammonia + Methaneselenol (R09366, EC 4.4.1.1, 4.4.1.13). Catalysed by kynurenine---oxoglutarate transaminase / cysteine-S-conjugate beta-lyase / glutamine---phenylpyruvate transaminase: 118121356, kyat1; cystathionine gamma-lyase: cth.
* L-Selenocystathionine <=> Selenohomocysteine. L-Selenocystathionine + H2O <=> Selenohomocysteine + Ammonia + Pyruvate (R04941, EC 4.4.1.13). Catalysed by kynurenine---oxoglutarate transaminase / cysteine-S-conjugate beta-lyase / glutamine---phenylpyruvate transaminase: 118121356, kyat1.
* Selenohomocysteine <=> L-Selenomethionine. Selenohomocysteine + 5-Methyltetrahydropteroyltri-L-glutamate <=> L-Selenomethionine + Tetrahydropteroyltri-L-glutamate (R09365, EC 2.1.1.13). Catalysed by 5-methyltetrahydrofolate--homocysteine methyltransferase: mtr.
* L-Selenomethionine <=> Methaneselenol. L-Selenomethionine + H2O <=> Methaneselenol + Ammonia + 2-Oxobutanoate (R04770, EC 4.4.1.1). Catalysed by cystathionine gamma-lyase: cth.
* L-Selenomethionine <=> Selenomethionyl-tRNA(Met). ATP + L-Selenomethionine + tRNA(Met) <=> AMP + Diphosphate + Selenomethionyl-tRNA(Met) (R04773, EC 6.1.1.10). Catalysed by methionyl-tRNA synthetase: mars1 (118103692), mars2 (118112193).
* D-Urobilinogen <=> Bilirubin beta-diglucuronide. Bilirubin beta-diglucuronide + 2 H2O + 3 Reduced acceptor <=> D-Urobilinogen + 2 D-Glucuronate + 3 Acceptor (R04979, EC 3.2.1.31). Catalysed by beta-glucuronidase: gusb.
* GA1 <=> GA2. GA1 + H2O <=> GA2 + D-Galactose (R05112, EC 3.2.1.23). Catalysed by beta-galactosidase: glb1.
* GA2 <=> Lactosylceramide. GA2 + H2O <=> Lactosylceramide + N-Acetyl-D-galactosamine (R03492, EC 3.2.1.52). Catalysed by hexosaminidase: hexb.
* trans-3-Chloroacrylic acid <=> trans-3-Chloroallyl aldehyde. trans-3-Chloroallyl aldehyde + H2O <=> trans-3-Chloroacrylic acid + 2 H+ (R05237, EC 1.2.1.3). Catalysed by aldehyde dehydrogenase (NAD+): 118105798, 118105799, 118114239, aldh3a2b, aldh16a1.
* trans-3-Chloroallyl aldehyde <=> trans-3-Chloro-2-propene-1-ol. trans-3-Chloro-2-propene-1-ol + NAD+ <=> trans-3-Chloroallyl aldehyde + NADH + H+ (R05233, EC 1.1.1.1). Catalysed by S-(hydroxymethyl)glutathione dehydrogenase / alcohol dehydrogenase: 118112491, 118112623, 118115875, 118116977.
* cis-3-Chloroacrylic acid <=> cis-3-Chloroallyl aldehyde. cis-3-Chloroallyl aldehyde + H2O <=> cis-3-Chloroacrylic acid + 2 H+ (R05238, EC 1.2.1.3). Catalysed by aldehyde dehydrogenase (NAD+): 118105798, 118105799, 118114239, aldh3a2b, aldh16a1.
* cis-3-Chloroallyl aldehyde <=> cis-3-Chloro-2-propene-1-ol. cis-3-Chloro-2-propene-1-ol + NAD+ <=> cis-3-Chloroallyl aldehyde + NADH + H+ (R05234, EC 1.1.1.1). Catalysed by S-(hydroxymethyl)glutathione dehydrogenase / alcohol dehydrogenase: 118112491, 118112623, 118115875, 118116977.
* Chloroacetic acid <=> Chloroacetaldehyde. Chloroacetaldehyde + NAD+ + H2O <=> Chloroacetic acid + NADH + H+ (R05286, EC 1.2.1.3). Catalysed by aldehyde dehydrogenase (NAD+): 118105798, 118105799, 118114239, aldh3a2b, aldh16a1.
* cis-2-Chloro-4-carboxymethylenebut-2-en-1,4-olide <=> 2-Chloromaleylacetate. cis-2-Chloro-4-carboxymethylenebut-2-en-1,4-olide + H2O <=> 2-Chloromaleylacetate (R05511, EC 3.1.1.45). Catalysed by carboxymethylenebutenolidase: cmbl.
* Reduced riboflavin <=> Riboflavin. Reduced riboflavin + NADP+ <=> Riboflavin + NADPH + H+ (R05707, EC 1.5.1.30). Catalysed by biliverdin reductase / flavin reductase: blvrb.
* 1-Phosphatidyl-1D-myo-inositol 3,5-bisphosphate <=> 1-Phosphatidyl-1D-myo-inositol 3-phosphate. ATP + 1-Phosphatidyl-1D-myo-inositol 3-phosphate <=> ADP + 1-Phosphatidyl-1D-myo-inositol 3,5-bisphosphate (R05802, EC 2.7.1.150). Catalysed by 1-phosphatidylinositol-3-phosphate 5-kinase: pikfyve (118120546).
* Sialyl-Tn antigen <=> Tn antigen. CMP-N-acetylneuraminate + Tn antigen <=> CMP + Sialyl-Tn antigen (R05911, EC 2.4.3.3). Catalysed by alpha-N-acetylgalactosaminide alpha-2,6-sialyltransferase (sialyltransferase 7A): 118100428.
* GT1aalpha <=> GD1a. CMP-N-acetylneuraminate + GD1a <=> CMP + GT1aalpha (R05945). Catalysed by N-acetylgalactosaminide alpha-2,6-sialyltransferase (sialyltransferase 7F): st6galnac6 (118125812).
* GQ1balpha <=> GT1b. CMP-N-acetylneuraminate + GT1b <=> CMP + GQ1balpha (R05951). Catalysed by N-acetylgalactosaminide alpha-2,6-sialyltransferase (sialyltransferase 7F): st6galnac6.
* GD1a <=> GM1b. CMP-N-acetylneuraminate + GM1b <=> CMP + GD1a (R05959, EC 2.4.3.7). Catalysed by N-acetylgalactosaminide alpha-2,6-sialyltransferase (sialyltransferase 7C): st6galnac3; N-acetylgalactosaminide alpha-2,6-sialyltransferase (sialyltransferase 7D): st6galnac4; N-acetylgalactosaminide alpha-2,6-sialyltransferase (sialyltransferase 7E): st6galnac5a (118118171), st6galnac5b (124854648); N-acetylgalactosaminide alpha-2,6-sialyltransferase (sialyltransferase 7F): st6galnac6.
* Forssman antigen <=> Globoside. UDP-N-acetyl-D-galactosamine + Globoside <=> UDP + Forssman antigen (R05965, EC 2.4.1.88). Catalysed by globoside alpha-N-acetylgalactosaminyltransferase: 118104403, 118124064.
* Forssman antigen <=> Globoside. H2O + Forssman antigen <=> N-Acetyl-D-galactosamine + Globoside (R05966, EC 3.2.1.49). Catalysed by alpha-N-acetylgalactosaminidase: naga (118099815).
* Sialyl-3-paragloboside <=> IV3NeuAc,III3Fuc-nLc4Cer. GDP-L-fucose + Sialyl-3-paragloboside <=> GDP + IV3NeuAc,III3Fuc-nLc4Cer (R06075, EC 2.4.1.-). Catalysed by galactoside alpha-1,3-fucosyltransferase 4: 118105780.
* L-Allothreonine <=> Glycine. L-Allothreonine <=> Glycine + Acetaldehyde (R06171, EC 4.1.2.48). Catalysed by threonine aldolase: 118100598, 118100727.
* 20-HETE <=> Arachidonate. Arachidonate + [Reduced NADPH---hemoprotein reductase] + Oxygen <=> 20-HETE + [Oxidized NADPH---hemoprotein reductase] + H2O (R07041, EC 1.14.14.80). Catalysed by long-chain fatty acid omega-monooxygenase: cyp2u1 (118101042).
* 11H-14,15-EETA <=> 15(S)-HPETE. 15(S)-HPETE <=> 11H-14,15-EETA (R07043, EC 1.14.14.1). Catalysed by cytochrome P450 family 2 subfamily J: 118121284.
* 15(S)-HPETE <=> Arachidonate. Arachidonate + Oxygen <=> 15(S)-HPETE (R01593, EC 1.13.11.33). Catalysed by arachidonate 15-lipoxygenase (second type) / 8-lipoxygenase (S-type): 118116182, 118116190, 118116197, 124854466.
* 15(S)-HPETE <=> (15S)-15-Hydroxy-5,8,11-cis-13-trans-eicosatetraenoate. 2 Glutathione + 15(S)-HPETE <=> Glutathione disulfide + (15S)-15-Hydroxy-5,8,11-cis-13-trans-eicosatetraenoate + H2O (R07035, EC 1.11.1.12). Catalysed by phospholipid-hydroperoxide glutathione peroxidase: 118118007, gpx4a.
* 15(S)-HPETE <=> 15H-11,12-EETA (R07042, EC 1.14.14.1). Catalysed by cytochrome P450 family 2 subfamily J: 118121284.
* 15H-11,12-EETA <=> 11,12,15-THETA. 15H-11,12-EETA + H2O <=> 11,12,15-THETA (R07044, EC 1.14.14.1). Catalysed by cytochrome P450 family 2 subfamily J: 118121284.
* 11H-14,15-EETA <=> 11,14,15-THETA. 11H-14,15-EETA + H2O <=> 11,14,15-THETA (R07045, EC 1.14.14.1). Catalysed by cytochrome P450 family 2 subfamily J: 118121284.
* 19(S)-HETE <=> Arachidonate. Arachidonate + [Reduced NADPH---hemoprotein reductase] + Oxygen <=> 19(S)-HETE + [Oxidized NADPH---hemoprotein reductase] + H2O (R07046, EC 1.14.14.1, 1.14.14.80). Catalysed by cytochrome P450 family 2 subfamily J: 118121284; long-chain fatty acid omega-monooxygenase: cyp2u1.
* 9(10)-EpOME <=> Linoleate. Linoleate + Oxygen + NADPH + H+ <=> 9(10)-EpOME + NADP+ + H2O (R07055, EC 1.14.14.1). Catalysed by cytochrome P450 family 2 subfamily J: 118121284; cytochrome P450 family 3 subfamily A: 118111468, 118111470, 118111575, 118118788, 118118967.
